iCW773_rgly (kaistsystemsbiology/MEResource): Arginine and proline metabolism
Organism: an organism or community that the file does not name
21 reactions and 28 genes.
The model file names no subsystems; reactions are grouped by the subsystem or pathway that their identifiers have in BiGG, VMH, KEGG or MetaCyc, so a group may be only a fragment of its pathway.

- N2-Acetyl-L-ornithine + 2-Oxoglutarate <=> N-Acetyl-L-glutamate 5-semialdehyde + L-Glutamate in the cytoplasm. acetylornithine transaminase (EC 2.6.1.11), encoded by cg1583 [g37].
- N-Acetyl-L-glutamate 5-semialdehyde + NADP+ + Phosphate <=> N-Acetyl-L-glutamyl 5-phosphate + H+ + NADPH in the cytoplasm. N-acetyl-g-glutamyl-phosphate reductase (EC 1.2.1.38), encoded by cg1580 [g36].
- Acetyl-CoA + L-Glutamate => N-Acetyl-L-glutamate + CoA + H+ in the cytoplasm. N-acetylglutamate synthase (EC 2.3.1.1), encoded by cg1581 [g41].
- N-Acetyl-L-glutamate + ATP => N-Acetyl-L-glutamyl 5-phosphate + ADP in the cytoplasm. acetylglutamate kinase (EC 2.7.2.8), encoded by cg1582 [g35].
- ATP + L-Glutamate => ADP + L-Glutamate 5-phosphate in the cytoplasm. glutamate 5-kinase (EC 2.7.2.11), encoded by cg2588 [g410].
- L-Glutamate 5-phosphate + H+ + NADPH => L-Glutamate 5-semialdehyde + NADP+ + Phosphate in the cytoplasm. glutamate-5-semialdehyde dehydrogenase (EC 1.2.1.41), encoded by cg2586 [g409].
- L-Glutamate 5-semialdehyde => 1-Pyrroline-5-carboxylate + H2O + H+ in the cytoplasm. L-glutamate 5-semialdehyde dehydratase (spontaneous), no gene assigned.
- 1-Pyrroline-5-carboxylate + 2 H+ + NADPH => NADP+ + L-Proline in the cytoplasm. pyrroline-5-carboxylate reductase (EC 1.5.1.2), encoded by cg0490 [g411].
- FAD + L-Proline => 1-Pyrroline-5-carboxylate + FADH2 + H+ in the cytoplasm. Proline dehydrogenase (EC 1.5.-.-, 1.5.99.8), encoded by cg0129 [g773].
- 1-Pyrroline-5-carboxylate + 2 H2O + NAD+ => L-Glutamate + H+ + NADH in the cytoplasm. 1-pyrroline-5-carboxylate dehydrogenase (EC 1.2.1.88, 1.5.1.12), encoded by cg0129 [g773].
- 2 ATP + L-Glutamine + H2O + Bicarbonate => 2 ADP + Carbamoyl phosphate + L-Glutamate + 2 H+ + Phosphate in the cytoplasm. carbamoyl-phosphate synthase (glutamine-hydrolysing) (EC 6.3.5.5), encoded by cg1813 [g77] and cg1814 [g78].
- Carbamoyl phosphate + Ornithine <=> L-Citrulline + H+ + Phosphate in the cytoplasm. ornithine carbamoyltransferase (EC 2.1.3.3), encoded by cg1584 [g38].
- L-Aspartate + ATP + L-Citrulline => AMP + N(omega)-(L-Arginino)succinate + H+ + Diphosphate in the cytoplasm. argininosuccinate synthase (EC 6.3.4.5), encoded by cg1586 [g39].
- N(omega)-(L-Arginino)succinate <=> L-Arginine + Fumarate in the cytoplasm. argininosuccinate lyase (EC 4.3.2.1), encoded by cg1588 [g40].
- 4-Aminobutanoate + 2-Oxoglutarate => L-Glutamate + Succinic semialdehyde in the cytoplasm. 4-aminobutyrate transaminase (EC 2.6.1.19), encoded by cg0566 [g161].
- H2O + NADP+ + Succinic semialdehyde => 2 H+ + NADPH + Succinate in the cytoplasm. succinate-semialdehyde dehydrogenase (NADP) (EC 1.2.1.16, 1.2.1.79), encoded by cg0067 [g158] or cg0567 [g159] or cg3004 [g160].
- S-Adenosylmethioninamine + Putrescine => 5-Methylthioadenosine + H+ + Spermidine in the cytoplasm. spermidine synthase (EC 2.5.1.16), encoded by cg2990 [g493].
- Acetyl-CoA + Spermidine => N1-Acetylspermidine + CoA + H+ in the cytoplasm. Spermidine acetyltransferase (EC 2.3.1.57), encoded by cg1394 [g590].
- Acetyl-CoA + Spermidine => CoA + H+ + N8-Acetylspermidine in the cytoplasm. Spermidine acetyltransferase (N8) (EC 2.3.1.57, 2.6.1.29), encoded by cg0155 [g591] or cg0220 [g592] or cg0627 [g593] or cg0659 [g594] or cg1175 [g595] or cg3035 [g596].
- N2-Acetyl-L-ornithine + H2O => Acetate + Ornithine in the cytoplasm. acetylornithine deacetylase (EC 3.5.1.14, 3.5.1.16), encoded by cg3131 [g587].
- H2O + L-Prolinylglycine => Glycine + L-Proline in the cytoplasm. aminopeptidase (pro-gly), encoded by cg2662 [g588] or cg2419 [g589].